Sulfur cycle - Flavobacterium sp. CFS9
KEGG pathway flq01320
Organism: Flavobacterium sp. CFS9 (Prokaryotes > Bacteria > Bacteroidota > Flavobacterium)
Genes are placed on KEGG's reference pathway by orthology. The organism may not use every step.
Only part of this genome's gene assignments is listed here.
Class: Pathway map

Reactions
* Sulfate => Adenylyl sulfate. ATP + Sulfate <=> Diphosphate + Adenylyl sulfate (R00529, EC 2.7.7.4). Catalysed by sulfate adenylyltransferase subunit 2: cysD (CFS9_20500).
* Adenylyl sulfate => 3'-Phosphoadenylyl sulfate. ATP + Adenylyl sulfate <=> ADP + 3'-Phosphoadenylyl sulfate (R00509, EC 2.7.1.25). Catalysed by adenylylsulfate kinase: cysC (CFS9_05860).
